L-isoleucine biosynthesis II in Pseudomonas putida KT2440
Subsystem of RA7 (SystemsBioinformatics/pub-data), a genome-scale metabolic model of Pseudomonas putida KT2440. It holds 4 reactions and 7 genes.

1. pyruvate:2-oxobutanoate acetaldehydetransferase (decarboxylating);acetohydroxybutanoate synthase;(S)-2-aceto-2-hydroxybutanoate synthase, EC 2.2.1.6
   2-oxobutanoate + H+ + pyruvate -> (S)-2-aceto-2-hydroxybutanoate + CO2  (system)
   Genes: PP_1394 or PP_3723 or PP_4679 or PP_4680

2. dihydroxy-acid dehydratase;2,3-dihydroxy-3-methylvalerate hydro-lyase;(R)-2,3-dihydroxy-3-methylpentanoate dehydratase, EC 4.2.1.9
   (R)-2,3-dihydroxy-3-methylpentanoate -> (S)-3-methyl-2-oxopentanoate + H2O  (system)
   Genes: PP_5128

3. (R)-2-methylmalate hydro-lyase (2-methylmaleate-forming), EC 4.2.1.35
   (R)-citramalate <-> citraconate + H2O  (system)
   Genes: PP_1985 or PP_1986

4. beta-methyl-D-malate hydro-lyase (2-methylmaleate-forming)
   citraconate + H2O -> (2R,3S)-3-methylmalate  (system)
   Genes: PP_1985 or PP_1986